Taurine and hypotaurine metabolism in Nostoc punctiforme PCC 73102
Subsystem of Nostoc_punctiforme_PCC_73102_net_KBase_model (jackmeersman/ComputationalBiologyResearch), a genome-scale metabolic model of Nostoc punctiforme PCC 73102. It holds 4 reactions and 9 genes.
The model file names no subsystems; reactions are grouped by the subsystem or pathway that their identifiers have in BiGG, VMH, KEGG or MetaCyc, so a group may be only a fragment of its pathway.

- H+ + L-Cysteate <=> CO2 + Taurine in the cytosol_0. 3 Sulfo L alanine carboxy lyase taurine forming (EC 4.1.1.-, 4.1.1.15, 4.1.1.29), encoded by kb|g.27055.CDS.826.
- L-Arginine + Taurine <=> Ornithine + Taurocyamine in the cytosol_0. L-arginine:taurine amidinotransferase (EC 2.1.4.1), encoded by kb|g.27055.CDS.195 or kb|g.27055.CDS.4247 or kb|g.27055.CDS.6706.
- O2 + 2-Oxoglutarate + Taurine => CO2 + Succinate + Sulfite + Aminoacetaldehyde in the cytosol_0. Taurine, 2-oxoglutarate:O2 oxidoreductase (sulfite-forming) (EC 1.14.11.17), encoded by kb|g.27055.CDS.6457 or kb|g.27055.CDS.316 or kb|g.27055.CDS.662 or kb|g.27055.CDS.6526.
- ATP + Acetate <=> ADP + Acetylphosphate in the cytosol_0. ATP:acetate phosphotransferase (EC 2.7.2.1, 2.7.2.15), encoded by kb|g.27055.CDS.5975.